One subsystem of iCTH754 (maranasgroup/iCTH669), a genome-scale metabolic model of an organism or community that the file does not name: 9 reactions and 12 genes.
The model file names no subsystems; reactions are grouped by the subsystem or pathway that their identifiers have in BiGG, VMH, KEGG or MetaCyc, so a group may be only a fragment of its pathway.

- L Aspartate c + ATP_c → 4 Phospho L aspartate c + ADP_c in the cytosol. Aspartate kinase (EC 2.7.2.4), encoded by CLO1313_RS04480_CDS_1.
- L Aspartate4 semialdehyde c + NADP_c + Phosphate_c ⇌ 4 Phospho L aspartate c + H plus c + NADPH_c in the cytosol. Aspartate-semialdehyde dehydrogenase (EC 1.2.1.11), encoded by CLO1313_RS06375_CDS_1.
- meso 2 6 Diaminopimelate c + H plus c → CO2_c + L Lysine c in the cytosol. Diaminopimelate decarboxylase (EC 4.1.1.20), encoded by CLO1313_RS07770_CDS_1.
- H plus c + L Lysine c → Cadaverine_c + CO2_c in the cytosol. Lysine decarboxylase (EC 4.1.1.18), encoded by CLO1313_RS13160_CDS_1 or CLO1313_RS14055_CDS_1.
- Dihydrodipicolinate_c + H plus c + NADPH_c ⇌ NADP_c + tetrahydrodipicolinate_c in the cytosol. Dihydrodipicolinate reductase (NADPH) (EC 1.3.1.26), encoded by CLO1313_RS06365_CDS_1 or CLO1313_RS05540_CDS_1.
- LL 2 6 Diaminopimelate c ⇌ meso 2 6 Diaminopimelate c in the cytosol. Diaminopimelate epimerase (EC 5.1.1.7), encoded by CLO1313_RS03355_CDS_1.
- 2 Oxoglutarate c + N Succinyl L 2 6 diaminopimelate c ⇌ L Glutamate c + N Succinyl L 2 amino 6 oxopimelate c in the cytosol. Succinyldiaminopimelate transaminase (EC 2.6.1.17), encoded by CLO1313_RS01930_CDS_1 or CLO1313_RS12990_CDS_1.
- ATP_c + L Homoserine c → ADP_c + H plus c + O Phospho L homoserine c in the cytosol. Homoserine kinase (EC 2.7.1.39), encoded by CLO1313_RS04935_CDS_1.
- H2O_c + O Phospho L homoserine c → Phosphate_c + L Threonine c in the cytosol. Threonine synthase (EC 4.2.3.1), encoded by CLO1313_RS04450_CDS_1.

Subsystem: Threonine and Lysine Metabolism